Reactions with no subsystem in Escherichia coli (genome 562.60468) (part 4 of 4)
Subsystem of BiGGr 562_60468, a genome-scale metabolic model of Escherichia coli (genome 562.60468). It holds 580 reactions and 266 genes.

444. Cardiolipin hydrolase (periplasm, n-C18:1)
   Cardiolipin (tetraoctadec-11-enoyl, n-C18:1) + H2O → hydron + 1,2-dioctadec-11-enoyl-sn-glycerol 3-phosphate + Phosphatidylglycerol (dioctadec-11-enoyl, n-C18:1)  (periplasm)

445. Phospholipase A1 (phosphatidate, n-C18:1) (periplasm)
   H2O + 1,2-dioctadec-11-enoyl-sn-glycerol 3-phosphate → 2-octadec-11-enoyl-sn-glycerol 3-phosphate + oleate  (periplasm)
   Genes: EJMNANGC_03789

446. Phospholipase A2 (phosphatidate, n-C18:1) (periplasm)
   H2O + 1,2-dioctadec-11-enoyl-sn-glycerol 3-phosphate → 1-octadec-11-enoyl-sn-glycerol 3-phosphate + hydron + oleate  (periplasm)
   Genes: EJMNANGC_03789

447. Lysophospholipase L1 (2-acylglycerophosphotidate, n-C18:1) (periplasm)
   1-octadec-11-enoyl-sn-glycerol 3-phosphate + H2O → sn-glycerol 3-phosphate(2-) + hydron + oleate  (periplasm)
   Genes: EJMNANGC_00408

448. Phosphatidate phosphatase (periplasmic, n-C18:1)
   H2O + 1,2-dioctadec-11-enoyl-sn-glycerol 3-phosphate → 1,2-di-[(11Z)-octadecenoyl]glycerol + phosphate  (periplasm)
   Genes: EJMNANGC_01247

449. Phospholipase A1 (phosphatidylglycerol, n-C18:1) (periplasm)
   H2O + Phosphatidylglycerol (dioctadec-11-enoyl, n-C18:1) → 2-Acyl-sn-glycero-3-phosphoglycerol (n-C18:1) + hydron + oleate  (periplasm)
   Genes: EJMNANGC_03789

450. Phospholipase A2 (phosphatidylglycerol, n-C18:1) (periplasm)
   H2O + Phosphatidylglycerol (dioctadec-11-enoyl, n-C18:1) → 1-Acyl-sn-glycero-3-phosphoglycerol (n-C18:1) + hydron + oleate  (periplasm)
   Genes: EJMNANGC_03789

451. Lysophospholipase L1 (2-acylglycerophosphoglycerol, n-C18:1) (periplasm)
   1-Acyl-sn-glycero-3-phosphoglycerol (n-C18:1) + H2O → sn-glycero-3-phosphoglycerol(1-) + hydron + oleate  (periplasm)
   Genes: EJMNANGC_00408

452. Cardiolipin synthase (periplasmic, n-C12:0)
   2 Phosphatidylglycerol (didodecanoyl, n-C12:0) ⇌ Cardiolipin (tetradodecanoyl, n-C12:0) + glycerol  (periplasm)
   Genes: EJMNANGC_00688 or EJMNANGC_01159

453. Cardiolipin hydrolase (periplasm, n-C12:0)
   Cardiolipin (tetradodecanoyl, n-C12:0) + H2O → hydron + 1,2-didodecanoyl-sn-glycerol 3-phosphate + Phosphatidylglycerol (didodecanoyl, n-C12:0)  (periplasm)

454. Phosphatidate phosphatase (periplasmic, n-C12:0)
   H2O + 1,2-didodecanoyl-sn-glycerol 3-phosphate → 1,2-dilauroyl-sn-glycerol + phosphate  (periplasm)
   Genes: EJMNANGC_01247

455. Phospholipase A2 (phosphatidate, n-C12:0) (periplasm)
   H2O + 1,2-didodecanoyl-sn-glycerol 3-phosphate → 1-lauroyl-sn-glycerol 3-phosphate(2-) + dodecanoate + hydron  (periplasm)
   Genes: EJMNANGC_03789

456. Phospholipase A1 (phosphatidate, n-C12:0) (periplasm)
   H2O + 1,2-didodecanoyl-sn-glycerol 3-phosphate → 2-dodecanoyl-sn-glycerol 3-phosphate + dodecanoate  (periplasm)
   Genes: EJMNANGC_03789

457. Phospholipase A1 (phosphatidylglycerol, n-C12:0) (periplasm)
   H2O + Phosphatidylglycerol (didodecanoyl, n-C12:0) → 2-Acyl-sn-glycero-3-phosphoglycerol (n-C12:0) + dodecanoate + hydron  (periplasm)
   Genes: EJMNANGC_03789

458. Phospholipase A2 (phosphatidylglycerol, n-C12:0) (periplasm)
   H2O + Phosphatidylglycerol (didodecanoyl, n-C12:0) → 1-Acyl-sn-glycero-3-phosphoglycerol (n-C12:0) + dodecanoate + hydron  (periplasm)
   Genes: EJMNANGC_03789

459. Lysophospholipase L1 (2-acylglycerophosphoglycerol, n-C12:0) (periplasm)
   1-Acyl-sn-glycero-3-phosphoglycerol (n-C12:0) + H2O → dodecanoate + sn-glycero-3-phosphoglycerol(1-) + hydron  (periplasm)
   Genes: EJMNANGC_00408

460. Cardiolipin synthase (periplasmic, n-C16:0)
   2 Phosphatidylglycerol (dihexadecanoyl, n-C16:0) ⇌ Cardiolipin (tetrahexadecanoyl, n-C16:0) + glycerol  (periplasm)
   Genes: EJMNANGC_00688 or EJMNANGC_01159

461. Cardiolipin hydrolase (periplasm, n-C16:0)
   Cardiolipin (tetrahexadecanoyl, n-C16:0) + H2O → hydron + 1,2-dihexadecanoyl-sn-glycerol-3-phosphate(2-) + Phosphatidylglycerol (dihexadecanoyl, n-C16:0)  (periplasm)

462. Apolipoprotein N-acyltransferase (phosphatidylglycerol, periplasm)
   Applipoprotein + Phosphatidylglycerol (dihexadecanoyl, n-C16:0) → 2-Acyl-sn-glycero-3-phosphoglycerol (n-C16:0) + Lipoprotein  (periplasm)
   Genes: EJMNANGC_01651 and EJMNANGC_00558

463. Phospholipase A2 (phosphatidylglycerol, n-C16:0) (periplasm)
   H2O + Phosphatidylglycerol (dihexadecanoyl, n-C16:0) → 1-hexadecanoyl-sn-glycero-3-phospho-(1'-sn-glycerol)(1-) + hydron + hexadecanoate  (periplasm)
   Genes: EJMNANGC_03789

464. Phospholipase A1 (phosphatidylglycerol, n-C16:0) (periplasm)
   H2O + Phosphatidylglycerol (dihexadecanoyl, n-C16:0) → 2-Acyl-sn-glycero-3-phosphoglycerol (n-C16:0) + hydron + hexadecanoate  (periplasm)
   Genes: EJMNANGC_03789

465. Phospholipase A1 (phosphatidate, n-C16:0) (periplasm)
   H2O + 1,2-dihexadecanoyl-sn-glycerol-3-phosphate(2-) → 2-hexadecanoyl-sn-glycerol 3-phosphate + hexadecanoate  (periplasm)
   Genes: EJMNANGC_03789

466. Cardiolipin synthase (periplasmic, n-C16:1)
   2 Phosphatidylglycerol (dihexadec-9-enoyl, n-C16:1) ⇌ Cardiolipin (tetrahexadec-9-enoyl, n-C16:1) + glycerol  (periplasm)
   Genes: EJMNANGC_01159 or EJMNANGC_00688

467. Cardiolipin hydrolase (periplasm, n-C16:1)
   Cardiolipin (tetrahexadec-9-enoyl, n-C16:1) + H2O → hydron + 1,2-dihexadec-9-enoyl-sn-glycerol 3-phosphate + Phosphatidylglycerol (dihexadec-9-enoyl, n-C16:1)  (periplasm)

468. Phosphatidate phosphatase (periplasmic, n-C16:1)
   H2O + 1,2-dihexadec-9-enoyl-sn-glycerol 3-phosphate → 1,2-di-palmitoleoyl-2-sn-glycerol + phosphate  (periplasm)
   Genes: EJMNANGC_01247

469. Phospholipase A2 (phosphatidate, n-C16:1) (periplasm)
   H2O + 1,2-dihexadec-9-enoyl-sn-glycerol 3-phosphate → 1-hexadec-9-enoyl-sn-glycerol 3-phosphate + hydron + palmitoleate  (periplasm)
   Genes: EJMNANGC_03789

470. Lysophospholipase L1 (2-acylglycerophosphotidate, n-C16:1) (periplasm)
   1-hexadec-9-enoyl-sn-glycerol 3-phosphate + H2O → sn-glycerol 3-phosphate(2-) + hydron + palmitoleate  (periplasm)
   Genes: EJMNANGC_00408

471. Phospholipase A1 (phosphatidate, n-C16:1) (periplasm)
   H2O + 1,2-dihexadec-9-enoyl-sn-glycerol 3-phosphate → 2-hexadec-9-enoyl-sn-glycerol 3-phosphate + palmitoleate  (periplasm)
   Genes: EJMNANGC_03789

472. Phospholipase A1 (phosphatidylglycerol, n-C16:1) (periplasm)
   H2O + Phosphatidylglycerol (dihexadec-9-enoyl, n-C16:1) → 2-Acyl-sn-glycero-3-phosphoglycerol (n-C16:1) + hydron + palmitoleate  (periplasm)
   Genes: EJMNANGC_03789

473. Phospholipase A2 (phosphatidylglycerol, n-C16:1) (periplasm)
   H2O + Phosphatidylglycerol (dihexadec-9-enoyl, n-C16:1) → 1-Acyl-sn-glycero-3-phosphoglycerol (n-C16:1) + hydron + palmitoleate  (periplasm)
   Genes: EJMNANGC_03789

474. Lysophospholipase L1 (2-acylglycerophosphoglycerol, n-C16:1) (periplasm)
   1-Acyl-sn-glycero-3-phosphoglycerol (n-C16:1) + H2O → sn-glycero-3-phosphoglycerol(1-) + hydron + palmitoleate  (periplasm)
   Genes: EJMNANGC_00408

475. Cardiolipin synthase (periplasmic, n-C14:1)
   2 Phosphatidylglycerol (ditetradec-7-enoyl, n-C14:1) ⇌ Cardiolipin (tetratetradec-7-enoyl, n-C14:1) + glycerol  (periplasm)
   Genes: EJMNANGC_01159 or EJMNANGC_00688

476. Cardiolipin hydrolase (periplasm, n-C14:1)
   Cardiolipin (tetratetradec-7-enoyl, n-C14:1) + H2O → hydron + 1,2-ditetradec-7-enoyl-sn-glycerol 3-phosphate + Phosphatidylglycerol (ditetradec-7-enoyl, n-C14:1)  (periplasm)

477. Phosphatidate phosphatase (periplasmic, n-C14:1)
   H2O + 1,2-ditetradec-7-enoyl-sn-glycerol 3-phosphate → 1,2-di-(7Z-tetradecenoyl)-sn-glycerol + phosphate  (periplasm)
   Genes: EJMNANGC_01247

478. Phospholipase A2 (phosphatidate, n-C14:1) (periplasm)
   H2O + 1,2-ditetradec-7-enoyl-sn-glycerol 3-phosphate → 1-tetradec-7-enoyl-sn-glycerol 3-phosphate + hydron + myristoleate  (periplasm)
   Genes: EJMNANGC_03789

479. Lysophospholipase L1 (2-acylglycerophosphotidate, n-C14:1) (periplasm)
   1-tetradec-7-enoyl-sn-glycerol 3-phosphate + H2O → sn-glycerol 3-phosphate(2-) + hydron + myristoleate  (periplasm)
   Genes: EJMNANGC_00408

480. Phospholipase A1 (phosphatidate, n-C14:1) (periplasm)
   H2O + 1,2-ditetradec-7-enoyl-sn-glycerol 3-phosphate → 2-tetradec-7-enoyl-sn-glycerol 3-phosphate + myristoleate  (periplasm)
   Genes: EJMNANGC_03789

481. Phospholipase A1 (phosphatidylglycerol, n-C14:1) (periplasm)
   H2O + Phosphatidylglycerol (ditetradec-7-enoyl, n-C14:1) → 2-Acyl-sn-glycero-3-phosphoglycerol (n-C14:1) + hydron + myristoleate  (periplasm)
   Genes: EJMNANGC_03789

482. Phospholipase A2 (phosphatidylglycerol, n-C14:1) (periplasm)
   H2O + Phosphatidylglycerol (ditetradec-7-enoyl, n-C14:1) → 1-Acyl-sn-glycero-3-phosphoglycerol (n-C14:1) + hydron + myristoleate  (periplasm)
   Genes: EJMNANGC_03789

483. Lysophospholipase L1 (2-acylglycerophosphoglycerol, n-C14:1) (periplasm)
   1-Acyl-sn-glycero-3-phosphoglycerol (n-C14:1) + H2O → sn-glycero-3-phosphoglycerol(1-) + hydron + myristoleate  (periplasm)
   Genes: EJMNANGC_00408

484. Phosphatidylglycerol phosphate phosphatase (periplasm, n-C14:1)
   H2O + Phosphatidylglycerophosphate (ditetradec-7-enoyl, n-C14:1) → Phosphatidylglycerol (ditetradec-7-enoyl, n-C14:1) + phosphate  (periplasm)
   Genes: EJMNANGC_00333 or EJMNANGC_01247

485. Phosphatidylglycerol phosphate phosphatase (periplasm, n-C16:0)
   H2O + Phosphatidylglycerophosphate (dihexadecanoyl, n-C16:0) → Phosphatidylglycerol (dihexadecanoyl, n-C16:0) + phosphate  (periplasm)
   Genes: EJMNANGC_00333 or EJMNANGC_01247

486. Phosphatidylglycerol phosphate phosphatase (periplasm, n-C18:0)
   H2O + Phosphatidylglycerophosphate (dioctadecanoyl, n-C18:0) → Phosphatidylglycerol (dioctadecanoyl, n-C18:0) + phosphate  (periplasm)
   Genes: EJMNANGC_00333 or EJMNANGC_01247

487. Lysophospholipase L2 (2-acylglycerophosphotidate, n-C14:1)
   2-tetradec-7-enoyl-sn-glycerol 3-phosphate + H2O → sn-glycerol 3-phosphate(2-) + 2 hydron + myristoleate  (cytosol)
   Genes: EJMNANGC_03793

488. Phosphatidylglycerol synthase (n-C16:0)
   CDP-dipalmitoyl-sn-glycerol(2-) + sn-glycerol 3-phosphate(2-) → cytidine 5'-monophosphate(2-) + hydron + Phosphatidylglycerophosphate (dihexadecanoyl, n-C16:0)  (cytosol)
   Genes: EJMNANGC_01885

489. Phosphatidylglycerol phosphate phosphatase (n-C16:0)
   H2O + Phosphatidylglycerophosphate (dihexadecanoyl, n-C16:0) → Phosphatidylglycerol (dihexadecanoyl, n-C16:0) + phosphate  (cytosol)
   Genes: EJMNANGC_00333 or EJMNANGC_01247

490. Murein crosslinking transpeptidase 1A:(A2pm->D-ala) (periplasm)
   Two linked disacharide pentapeptide murein units (uncrosslinked, middle of chain) → D-alanine + Two disacharide linked murein units, pentapeptide crosslinked tetrapeptide (A2pm->D-ala) (middle of chain)  (periplasm)
   Genes: (EJMNANGC_00536 and EJMNANGC_00081 and EJMNANGC_03354) or (EJMNANGC_00536 and EJMNANGC_00081 and EJMNANGC_00145)

491. Murein D,D-carboxypeptidase (murein5px4p) (periplasm)
   H2O + Two disacharide linked murein units, pentapeptide crosslinked tetrapeptide (A2pm->D-ala) (middle of chain) → D-alanine + Two disacharide linked murein units, tetrapeptide corsslinked tetrapeptide (A2pm->D-ala) (middle of chain)  (periplasm)
   Genes: EJMNANGC_00533 or EJMNANGC_03139 or EJMNANGC_00738 or EJMNANGC_01979 or EJMNANGC_00291 or EJMNANGC_02407

492. Murein D,D-endopeptidase (murein4px4p) (periplasm)
   H2O + Two disacharide linked murein units, tetrapeptide corsslinked tetrapeptide (A2pm->D-ala) (middle of chain) → Two linked disacharide tetrapeptide murein units (uncrosslinked, middle of chain)  (periplasm)
   Genes: EJMNANGC_03139 or EJMNANGC_02304 or EJMNANGC_02106 or EJMNANGC_01628 or EJMNANGC_01832 or EJMNANGC_02147 or EJMNANGC_00291

493. Murein lytic transglycosylase (murein4p4p) (periplasm)
   Two linked disacharide tetrapeptide murein units (uncrosslinked, middle of chain) → 2 N-Acetyl-D-glucosamine(anhydrous)N-Acetylmuramyl-tetrapeptide  (periplasm)
   Genes: EJMNANGC_02926 or EJMNANGC_04384 or EJMNANGC_02779 or EJMNANGC_02666 or EJMNANGC_01094 or EJMNANGC_02529 or EJMNANGC_00210 or EJMNANGC_00997

494. N-Acetyl-D-glucosamine(anhydrous)N-Acetylmuramyl-tetrapeptide amidase (periplasm)
   N-Acetyl-D-glucosamine(anhydrous)N-Acetylmuramyl-tetrapeptide + H2O → L-alanine-D-glutamate-meso-2,6-diaminoheptanedioate-D-alanine + N-Acetyl-D-glucosamine(anhydrous)N-Acetylmuramic acid  (periplasm)
   Genes: EJMNANGC_02783 or EJMNANGC_04149 or EJMNANGC_02412 or EJMNANGC_00766

495. Tetrapeptide L,D-carboxypeptidase (periplasm)
   L-alanine-D-glutamate-meso-2,6-diaminoheptanedioate-D-alanine + H2O → L-alanine-D-glutamate-meso-2,6-diaminoheptanedioate + D-alanine  (periplasm)
   Genes: EJMNANGC_02147

496. N-Acetyl-D-glucosamine(anhydrous)N-Acetylmuramyl-tetrapeptide L,D-carboxypeptidase (periplasmic)
   N-Acetyl-D-glucosamine(anhydrous)N-Acetylmuramyl-tetrapeptide + H2O → D-alanine + N-Acetyl-D-glucosamine(anhydrous)N-Acetylmuramyl-tripeptide  (periplasm)
   Genes: EJMNANGC_02147

497. N-Acetyl-D-glucosamine(anhydrous)N-Acetylmuramyl-tripeptide amidase (periplasm)
   N-Acetyl-D-glucosamine(anhydrous)N-Acetylmuramyl-tripeptide + H2O → L-alanine-D-glutamate-meso-2,6-diaminoheptanedioate + N-Acetyl-D-glucosamine(anhydrous)N-Acetylmuramic acid  (periplasm)
   Genes: EJMNANGC_04149 or EJMNANGC_02412 or EJMNANGC_02783 or EJMNANGC_00766

498. Murein L,D-carboxypeptidase (murein4p4p) (periplasm)
   H2O + Two linked disacharide tetrapeptide murein units (uncrosslinked, middle of chain) → D-alanine + Two linked disacharide tetrapeptide and tripeptide murein units (uncrosslinked, middle of chain)  (periplasm)
   Genes: EJMNANGC_00824 or EJMNANGC_01960 or EJMNANGC_01013 or EJMNANGC_01652 or EJMNANGC_00718

499. Murein L,D-carboxypeptidase (murein4p3p) (periplasm)
   H2O + Two linked disacharide tetrapeptide and tripeptide murein units (uncrosslinked, middle of chain) → D-alanine + Two linked disacharide tripeptide murein units (uncrosslinked, middle of chain)  (periplasm)
   Genes: EJMNANGC_01013 or EJMNANGC_00718 or EJMNANGC_01960 or EJMNANGC_01652 or EJMNANGC_00824

500. Murein lytic transglycosylase (murein3p3p) (periplasm)
   Two linked disacharide tripeptide murein units (uncrosslinked, middle of chain) → 2 N-Acetyl-D-glucosamine(anhydrous)N-Acetylmuramyl-tripeptide  (periplasm)
   Genes: EJMNANGC_04384 or EJMNANGC_02779 or EJMNANGC_02666 or EJMNANGC_01094 or EJMNANGC_02926 or EJMNANGC_02529 or EJMNANGC_00210 or EJMNANGC_00997

501. Murein lytic transglycosylase (murein4p3p) (periplasm)
   Two linked disacharide tetrapeptide and tripeptide murein units (uncrosslinked, middle of chain) → N-Acetyl-D-glucosamine(anhydrous)N-Acetylmuramyl-tripeptide + N-Acetyl-D-glucosamine(anhydrous)N-Acetylmuramyl-tetrapeptide  (periplasm)
   Genes: EJMNANGC_02926 or EJMNANGC_04384 or EJMNANGC_02779 or EJMNANGC_02666 or EJMNANGC_01094 or EJMNANGC_02529 or EJMNANGC_00210 or EJMNANGC_00997

502. Murein L,D-carboxypeptidase (murein5px4p) (periplasm)
   H2O + Two disacharide linked murein units, pentapeptide crosslinked tetrapeptide (A2pm->D-ala) (middle of chain) → D-alanyl-D-alanine zwitterion + Two disacharide linked murein units, tripeptide crosslinked tetrapeptide (A2pm->D-ala) (middle of chain)  (periplasm)
   Genes: EJMNANGC_00824 or EJMNANGC_01960 or EJMNANGC_01013 or EJMNANGC_01652 or EJMNANGC_00718

503. Murein D,D-endopeptidase (murein3px4p) (periplasm)
   H2O + Two disacharide linked murein units, tripeptide crosslinked tetrapeptide (A2pm->D-ala) (middle of chain) → Two linked disacharide tetrapeptide and tripeptide murein units (uncrosslinked, middle of chain)  (periplasm)
   Genes: EJMNANGC_03139 or EJMNANGC_02304 or EJMNANGC_02106 or EJMNANGC_01628 or EJMNANGC_01832 or EJMNANGC_02147 or EJMNANGC_00291

504. Murein D,D-endopeptidase (murein5px4p) (periplasm)
   H2O + Two disacharide linked murein units, pentapeptide crosslinked tetrapeptide (A2pm->D-ala) (middle of chain) → Two linked disacharide pentapeptide and tetrapeptide murein units (uncrosslinked, middle of chain)  (periplasm)
   Genes: EJMNANGC_03139 or EJMNANGC_02304 or EJMNANGC_02106 or EJMNANGC_02147 or EJMNANGC_00291 or EJMNANGC_01628 or EJMNANGC_01832

505. Murein D,D-carboxypeptidase (murein5p4p) (periplasm)
   H2O + Two linked disacharide pentapeptide and tetrapeptide murein units (uncrosslinked, middle of chain) → D-alanine + Two linked disacharide tetrapeptide murein units (uncrosslinked, middle of chain)  (periplasm)
   Genes: EJMNANGC_00533 or EJMNANGC_03139 or EJMNANGC_00738 or EJMNANGC_01979 or EJMNANGC_02407 or EJMNANGC_00291

506. Murein crosslinking transpeptidase 1A:(A2pm->D-ala) (periplasm)
   Three linked disacharide pentapeptide murein units (uncrosslinked, middle of chain) → 2 D-alanine + Three disacharide linked murein units (pentapeptide crosslinked tetrapeptide (A2pm->D-ala) tetrapeptide corsslinked tetrapeptide (A2pm->D-ala)) (middle of chain)  (periplasm)
   Genes: (EJMNANGC_00536 and EJMNANGC_00081 and EJMNANGC_03354) or (EJMNANGC_00536 and EJMNANGC_00081 and EJMNANGC_00145)

507. Murein D,D-carboxypeptidase (murein5px4px4p) (periplasm)
   H2O + Three disacharide linked murein units (pentapeptide crosslinked tetrapeptide (A2pm->D-ala) tetrapeptide corsslinked tetrapeptide (A2pm->D-ala)) (middle of chain) → D-alanine + Three disacharide linked murein units (tetrapeptide crosslinked tetrapeptide (A2pm->D-ala) & tetrapeptide corsslinked tetrapeptide (A2pm->D-ala)) (middle of chain)  (periplasm)
   Genes: EJMNANGC_00533 or EJMNANGC_03139 or EJMNANGC_00738 or EJMNANGC_01979 or EJMNANGC_02407 or EJMNANGC_00291

508. Murein D,D-endopeptidase (murein4px4px4p) (periplasm)
   H2O + Three disacharide linked murein units (tetrapeptide crosslinked tetrapeptide (A2pm->D-ala) & tetrapeptide corsslinked tetrapeptide (A2pm->D-ala)) (middle of chain) → Three disacharide linked murein units (tetrapeptide crosslinked tetrapeptide (A2pm->D-ala), one uncrosslinked tetrapaptide) (middle of chain)  (periplasm)
   Genes: EJMNANGC_03139 or EJMNANGC_02304 or EJMNANGC_02106 or EJMNANGC_00291 or EJMNANGC_02147 or EJMNANGC_01628 or EJMNANGC_01832

509. Murein lytic transglycosylase (murein4px4p4p) (periplasm)
   Three disacharide linked murein units (tetrapeptide crosslinked tetrapeptide (A2pm->D-ala), one uncrosslinked tetrapaptide) (middle of chain) → N-Acetyl-D-glucosamine(anhydrous)N-Acetylmuramyl-tetrapeptide + Two disacharide linked murein units, tetrapeptide corsslinked tetrapeptide (A2pm->D-ala) (middle of chain)  (periplasm)
   Genes: EJMNANGC_04384 or EJMNANGC_02779 or EJMNANGC_02666 or EJMNANGC_01094 or EJMNANGC_02926 or EJMNANGC_02529 or EJMNANGC_00210 or EJMNANGC_00997

510. Murein crosslinking transpeptidase 1B:(A2pm->A2pm) (periplasm)
   Two linked disacharide pentapeptide murein units (uncrosslinked, middle of chain) → D-alanyl-D-alanine zwitterion + Two disacharide linked murein units, pentapeptide corsslinked tripeptide (A2pm->A2pm) (middle of chain)  (periplasm)
   Genes: EJMNANGC_01652 or EJMNANGC_00824

511. Murein L,D-carboxypeptidase (murein5px3p) (periplasm)
   H2O + Two disacharide linked murein units, pentapeptide corsslinked tripeptide (A2pm->A2pm) (middle of chain) → D-alanyl-D-alanine zwitterion + Two disacharide linked murein units, tripeptide crosslinked tripeptide (A2pm->A2pm) (middle of chain)  (periplasm)
   Genes: EJMNANGC_00824 or EJMNANGC_01960 or EJMNANGC_01013 or EJMNANGC_01652 or EJMNANGC_00718

512. Murein L,D-endopeptidase (murein3px3p) (periplasm)
   H2O + Two disacharide linked murein units, tripeptide crosslinked tripeptide (A2pm->A2pm) (middle of chain) → Two linked disacharide tripeptide murein units (uncrosslinked, middle of chain)  (periplasm)
   Genes: EJMNANGC_02304

513. Murein L,D-endopeptidase (murein5px3p) (periplasm)
   H2O + Two disacharide linked murein units, pentapeptide corsslinked tripeptide (A2pm->A2pm) (middle of chain) → Two linked disacharide pentapeptide and tripeptide murein units (uncrosslinked, middle of chain)  (periplasm)
   Genes: EJMNANGC_02304

514. Murein D,D-carboxypeptidase (murein5p3p) (periplasm)
   H2O + Two linked disacharide pentapeptide and tripeptide murein units (uncrosslinked, middle of chain) → D-alanine + Two linked disacharide tetrapeptide and tripeptide murein units (uncrosslinked, middle of chain)  (periplasm)
   Genes: EJMNANGC_00533 or EJMNANGC_03139 or EJMNANGC_00738 or EJMNANGC_01979 or EJMNANGC_02407 or EJMNANGC_00291

515. DsbC:glutathione thiotransferase
   Protein disulfide isomerase II (oxidized) + 2 glutathionate(1-) → Protein disulfide isomerase II (reduced) + glutathione disulfide(2-)  (periplasm)
   Genes: EJMNANGC_02860

516. DsbG:glutathione thiotransferase
   Periplasmic disulfide isomerase/thiol-disulphide oxidase (oxidized) + 2 glutathionate(1-) → Periplasmic disulfide isomerase/thiol-disulphide oxidase (reduced) + glutathione disulfide(2-)  (periplasm)
   Genes: EJMNANGC_00505

517. Phospholipase A2 (phosphatidylethanolamine, n-C14:1) (periplasm)
   H2O + Phosphatidylethanolamine (ditetradec-7-enoyl, n-C14:1) → 1-Acyl-sn-glycero-3-phosphoethanolamine (n-C14:1) + hydron + myristoleate  (periplasm)
   Genes: EJMNANGC_03789

518. Lysophospholipase L1 (2-acylglycerophosphoethanolamine, n-C14:1) (periplasm)
   1-Acyl-sn-glycero-3-phosphoethanolamine (n-C14:1) + H2O → glycerophosphatidylethanolamine + hydron + myristoleate  (periplasm)
   Genes: EJMNANGC_00408

519. Phospholipase A2 (phosphatidylethanolamine, n-C18:1) (periplasm)
   H2O + Phosphatidylethanolamine (dioctadec-11-enoyl, n-C18:1) → 1-Acyl-sn-glycero-3-phosphoethanolamine (n-C18:1) + hydron + oleate  (periplasm)
   Genes: EJMNANGC_03789

520. Lysophospholipase L1 (2-acylglycerophosphoethanolamine, n-C18:1) (periplasm)
   1-Acyl-sn-glycero-3-phosphoethanolamine (n-C18:1) + H2O → glycerophosphatidylethanolamine + hydron + oleate  (periplasm)
   Genes: EJMNANGC_00408

521. Phospholipase A2 (phosphatidylethanolamine, n-C14:0) (periplasm)
   H2O + Phosphatidylethanolamine (ditetradecanoyl, n-C14:0) → 1-myristoyl-sn-glycero-3-phosphoethanolamine zwitterion + hydron + tetradecanoate  (periplasm)
   Genes: EJMNANGC_03789

522. Murein D,D-carboxypeptidase (murein5p5p) (periplasm)
   H2O + Two linked disacharide pentapeptide murein units (uncrosslinked, middle of chain) → D-alanine + Two linked disacharide pentapeptide and tetrapeptide murein units (uncrosslinked, middle of chain)  (periplasm)
   Genes: EJMNANGC_00533 or EJMNANGC_03139 or EJMNANGC_00738 or EJMNANGC_01979 or EJMNANGC_02407 or EJMNANGC_00291

523. N-Acetyl-D-glucosamine(anhydrous)N-Acetylmuramyl-tetrapeptide beta -1,4-N-acetylglucosaminidase
   N-Acetyl-D-glucosamine(anhydrous)N-Acetylmuramyl-tetrapeptide + H2O → N-acetyl-D-glucosamine + 1,6-anhydrous-N-Acetylmuramyl-tetrapeptide  (cytosol)
   Genes: EJMNANGC_01007

524. Anhydrous-N-Acetylmuramyl-tetrapeptide L,D-carboxypeptidase
   1,6-anhydrous-N-Acetylmuramyl-tetrapeptide + H2O → D-alanine + 1,6-anhydrous-N-Acetylmuramyl-tripeptide  (cytosol)
   Genes: EJMNANGC_01093

525. Anhydrous-N-Acetylmuramyl-tetrapeptide amidase
   1,6-anhydrous-N-Acetylmuramyl-tetrapeptide + H2O → L-alanine-D-glutamate-meso-2,6-diaminoheptanedioate-D-alanine + 1,6-anhydro-N-acetyl-beta-muramate  (cytosol)
   Genes: EJMNANGC_00106

526. Murein L,D-carboxypeptidase (murein5p5p) (periplasm)
   H2O + Two linked disacharide pentapeptide murein units (uncrosslinked, middle of chain) → D-alanyl-D-alanine zwitterion + Two linked disacharide pentapeptide and tripeptide murein units (uncrosslinked, middle of chain)  (periplasm)
   Genes: EJMNANGC_01013 or EJMNANGC_01652 or EJMNANGC_00718 or EJMNANGC_00824 or EJMNANGC_01960

527. Phosphatidylglycerol phosphate phosphatase (periplasm, n-C14:0)
   H2O + Phosphatidylglycerophosphate (didodecanoyl, n-C12:0) → Phosphatidylglycerol (didodecanoyl, n-C12:0) + phosphate  (periplasm)
   Genes: EJMNANGC_00333 or EJMNANGC_01247

528. Phosphatidylglycerol phosphate phosphatase (periplasm, n-C18:1)
   H2O + Phosphatidylglycerophosphate (dioctadec-11-enoyl, n-C18:1) → Phosphatidylglycerol (dioctadec-11-enoyl, n-C18:1) + phosphate  (periplasm)
   Genes: EJMNANGC_00333 or EJMNANGC_01247

529. Lysophospholipase L2 (2-acylglycerophosphoglycerol, n-C14:0)
   2-Acyl-sn-glycero-3-phosphoglycerol (n-C14:0) + H2O → sn-glycero-3-phosphoglycerol(1-) + hydron + tetradecanoate  (cytosol)
   Genes: EJMNANGC_03793

530. Lysophospholipase L2 (2-acylglycerophosphoglycerol, n-C16:0)
   2-Acyl-sn-glycero-3-phosphoglycerol (n-C16:0) + H2O → sn-glycero-3-phosphoglycerol(1-) + hydron + hexadecanoate  (cytosol)
   Genes: EJMNANGC_03793

531. Lysophospholipase L2 (2-acylglycerophosphoglycerol, n-C12:0)
   2-Acyl-sn-glycero-3-phosphoglycerol (n-C12:0) + H2O → dodecanoate + sn-glycero-3-phosphoglycerol(1-) + hydron  (cytosol)
   Genes: EJMNANGC_03793

532. Phosphoethanolamine transferase (c-C16:1)
   (Kdo)2-lipid A(6-) (E. coli) + Phosphatidylethanolamine (dihexadec-9enoyl, n-C16:1) → 1,2-di-palmitoleoyl-2-sn-glycerol + Phosphoethanolamine KDO(2)-lipid (A)  (periplasm)
   Genes: EJMNANGC_03507

533. Phosphatidylserine syntase (n-C16:0)
   CDP-dipalmitoyl-sn-glycerol(2-) + L-serine → cytidine 5'-monophosphate(2-) + hydron + Phosphatidylserine (dihexadecanoyl, n-C16:0)  (cytosol)
   Genes: EJMNANGC_02556

534. Phosphatidylglycerol phosphate phosphatase (periplasm, n-C16:1)
   H2O + Phosphatidylglycerophosphate (dihexadec-9-enoyl, n-C16:1) → Phosphatidylglycerol (dihexadec-9-enoyl, n-C16:1) + phosphate  (periplasm)
   Genes: EJMNANGC_00333 or EJMNANGC_01247

535. Phospholipase A1 (phosphatidylethanolamine, n-C14:1) (periplasm)
   H2O + Phosphatidylethanolamine (ditetradec-7-enoyl, n-C14:1) → 2-Acyl-sn-glycero-3-phosphoethanolamine (n-C14:1) + hydron + myristoleate  (periplasm)
   Genes: EJMNANGC_03789

536. Lysophospholipase L2 (2-acylglycerophosphoethanolamine, n-C12:0)
   2-Acyl-sn-glycero-3-phosphoethanolamine (n-C12:0) + H2O → dodecanoate + glycerophosphatidylethanolamine + hydron  (cytosol)
   Genes: EJMNANGC_03793

537. Phospholipase A2 (phosphatidylethanolamine, n-C12:0) (periplasm)
   H2O + Phosphatidylethanolamine (didodecanoyl, n-C12:0) → PE(12:0/0:0) + dodecanoate + hydron  (periplasm)
   Genes: EJMNANGC_03789

538. Lysophospholipase L2 (2-acylglycerophosphotidate, n-C12:0)
   2-dodecanoyl-sn-glycerol 3-phosphate + H2O → dodecanoate + sn-glycerol 3-phosphate(2-) + 2 hydron  (cytosol)
   Genes: EJMNANGC_03793

539. Phospholipase A2 (phosphatidylethanolamine, n-C16:1) (periplasm)
   H2O + Phosphatidylethanolamine (dihexadec-9enoyl, n-C16:1) → 1-Acyl-sn-glycero-3-phosphoethanolamine (n-C16:1) + hydron + palmitoleate  (periplasm)
   Genes: EJMNANGC_03789

540. Lysophospholipase L1 (2-acylglycerophosphoethanolamine, n-C16:1) (periplasm)
   1-Acyl-sn-glycero-3-phosphoethanolamine (n-C16:1) + H2O → glycerophosphatidylethanolamine + hydron + palmitoleate  (periplasm)
   Genes: EJMNANGC_00408

541. Lysophospholipase L2 (2-acylglycerophosphotidate, n-C14:0)
   2-tetradecanoyl-sn-glycerol 3-phosphate + H2O → sn-glycerol 3-phosphate(2-) + 2 hydron + tetradecanoate  (cytosol)
   Genes: EJMNANGC_03793

542. Lysophospholipase L2 (2-acylglycerophosphotidate, n-C16:0)
   2-hexadecanoyl-sn-glycerol 3-phosphate + H2O → sn-glycerol 3-phosphate(2-) + 2 hydron + hexadecanoate  (cytosol)
   Genes: EJMNANGC_03793

543. Lysophospholipase L2 (2-acylglycerophosphotidate, n-C16:1)
   2-hexadec-9-enoyl-sn-glycerol 3-phosphate + H2O → sn-glycerol 3-phosphate(2-) + 2 hydron + palmitoleate  (cytosol)
   Genes: EJMNANGC_03793

544. Lysophospholipase L2 (2-acylglycerophosphotidate, n-C18:0)
   2-octadecanoyl-sn-glycerol 3-phosphate + H2O → sn-glycerol 3-phosphate(2-) + 2 hydron + octadecanoate  (cytosol)
   Genes: EJMNANGC_03793

545. Lysophospholipase L2 (2-acylglycerophosphotidate, n-C18:1)
   2-octadec-11-enoyl-sn-glycerol 3-phosphate + H2O → sn-glycerol 3-phosphate(2-) + 2 hydron + oleate  (cytosol)
   Genes: EJMNANGC_03793

546. Cyclic pyranopterin monophosphate synthase
   GTP(4-) + H2O → Cyclic pyranopterin monophosphate + diphosphate(3-)  (cytosol)
   Genes: EJMNANGC_00682 and EJMNANGC_00680

547. Lipoate-ATP adenylate transferase
   ATP(4-) + (R)-lipoic acid → Lipoyl-AMP + diphosphate(3-)  (cytosol)
   Genes: EJMNANGC_04377

548. Lipoyl-adenylate protein ligase
   Lipoyl-AMP → adenosine 5'-monophosphate(2-) + Lipoate (protein bound)  (cytosol)
   Genes: EJMNANGC_04377

549. 1-O-Methyl-Beta-D-glucuronidase
   H2O + 1-O-methyl-Beta-D-glucuronate → D-glucopyranuronate + methanol  (cytosol)
   Genes: EJMNANGC_01589

550. Enterochelin Esterase (Fe containing)
   Fe-enterobactin + H2O → 2-3-dihydroxybenzoylserine trimer-Fe-III  (cytosol)
   Genes: EJMNANGC_00484

551. Fe(III)-(2,3-dihydroxybenzoylserine)3 reductase via NADPH
   2 2-3-dihydroxybenzoylserine trimer-Fe-III + NADPH(4-) → 2 2-3-dihydroxybenzoylserine trimer + 2 iron(2+) + 3 hydron + NADP(3-)  (cytosol)
   Genes: EJMNANGC_03032

552. tellurite methyltransferase
   (S)-S-adenosyl-L-methionine + tellurite → S-adenosyl-L-homocysteine zwitterion + methanetelluronate(1-)  (cytosol)
   Genes: EJMNANGC_01400

553. Phospho-AI-2 isomerase
   (2S)-2-hydroxy-3,4-diketopentyl phosphate(2-) → 3-hydroxy-5-phosphonooxypentane-2,4-dione  (cytosol)
   Genes: EJMNANGC_01488

554. ?-D-xyloside xylohydrolase
   H2O + Isoprimeverose → D-glucopyranose + D-xylopyranose  (cytosol)
   Genes: EJMNANGC_03621

555. Phosphoethanolamine transferase (c-C16:1)
   (Kdo)2-lipid A(6-) (E. coli) + Phosphatidylethanolamine (dioctadec-11-enoyl, n-C18:1) → 1,2-di-[(11Z)-octadecenoyl]glycerol + Phosphoethanolamine KDO(2)-lipid (A)  (periplasm)
   Genes: EJMNANGC_03507

556. Acid phosphatase (FMN)
   FMN + H2O → phosphate + riboflavin  (periplasm)
   Genes: EJMNANGC_00299

557. 2-hydroxycyclohepta-1,4,6-triene-1-carboxyl-CoA thioesterase
   2-hydroxycyclohepta-1,4,6-triene-1-carboxyl-CoA + H2O → 2-hydroxycyclohepta-1,4,6-triene-1-carboxylate + coenzyme A(4-)  (cytosol)
   Genes: EJMNANGC_01370

558. cyclic bis(3'->5')diguanylate 3'-guanylylhydrolase
   Ecoli_panGEMs__C16463 + H2O → pGpG(3-)  (cytosol)
   Genes: EJMNANGC_01788 and EJMNANGC_00732 and EJMNANGC_02148 and EJMNANGC_02371 and EJMNANGC_03489 and EJMNANGC_04035 and EJMNANGC_00371 and EJMNANGC_01068

559. S-adenosyl-L-methionine:tRNA 5-(aminomethyl)-2-thiouridylate N-methyltransferase
   Ecoli_panGEMs__C11478 + (S)-S-adenosyl-L-methionine → Ecoli_panGEMs__C04728 + S-adenosyl-L-homocysteine zwitterion  (cytosol)
   Genes: EJMNANGC_02300

560. 6-carboxy-5,6,7,8-tetrahydropterin ammonia-lyase
   Ecoli_panGEMs__cph4 → 7-carboxylato-7-deazaguanine + Ecoli_panGEMs__nh4  (cytosol)
   Genes: EJMNANGC_02742

561. acyl-CoA:L-glutamine N-acyltransferase
   Ecoli_panGEMs__acoa + L-glutamine → Ecoli_panGEMs__C02716 + coenzyme A(4-)  (cytosol)
   Genes: EJMNANGC_02811

562. N4-acetylcytidine amidohydrolase
   Ecoli_panGEMs__C22293 + H2O → acetate + cytidine  (cytosol)
   Genes: EJMNANGC_02867

563. peptidylproline cis-trans-isomerase
   Ecoli_panGEMs__C03798 → Ecoli_panGEMs__C03633  (cytosol)
   Genes: EJMNANGC_03305 and EJMNANGC_03322 and EJMNANGC_03744 and EJMNANGC_04187 and EJMNANGC_00025 and EJMNANGC_00437

564. ferrocytochrome-c:hydrogen-peroxide oxidoreductase
   2 Ecoli_panGEMs__focytcc553 + Ecoli_panGEMs__h2o2 → 2 Ecoli_panGEMs__ficytc + 2 H2O  (cytosol)
   Genes: EJMNANGC_03478

565. [Wnt]-O-(9Z)-hexadec-9-enoyl-L-serine acylhydrolase
   Ecoli_panGEMs__C21171 + H2O → Ecoli_panGEMs__C08362 + Ecoli_panGEMs__C21172  (cytosol)
   Genes: EJMNANGC_04170 and EJMNANGC_00584

566. dolichyl beta-D-glucosyl-phosphate:alpha-D-Glc-(1->3)-alpha-D-Glc-(1->3)-alpha-D-Man-(1->2)-alpha-D-Man-(1->2)-alpha-D-Man-(1->3)-[alpha-D-Man-(1->2)-alpha-D-Man-(1->3)-[alpha-D-Man-(1->2)-alpha-D-Man-(1->6)]-alpha-D-Man-(1->6)]-beta-D-Man-(1->4)-beta-D-GlcNAc-(1->4)-alpha-D-GlcNAc-diphosphodolichol alpha-1,2-glucosyltransferase (configuration-retaining)
   Ecoli_panGEMs__G10599 + Ecoli_panGEMs__G10618 → Ecoli_panGEMs__G00008 + Ecoli_panGEMs__G10622  (cytosol)
   Genes: EJMNANGC_00279

567. CDP-diacylglycerol:phosphatidylglycerol diacylglycerolphosphotransferase (CMP-forming)
   Ecoli_panGEMs__cdpdag_cho + Ecoli_panGEMs__pglyc_cho → Ecoli_panGEMs__clpn_cho + cytidine 5'-monophosphate(2-)  (cytosol)
   Genes: EJMNANGC_00948

568. glutathione gamma-glutamyl cyclotransferase (5-oxo-L-proline producing)
   glutathionate(1-) → Ecoli_panGEMs__5oxpro + L-cysteinylglycine zwitterion  (cytosol)
   Genes: EJMNANGC_01123

569. 2-O-(alpha-D-mannosyl)-3-phosphoglycerate phosphohydrolase
   Ecoli_panGEMs__C11516 + H2O → Ecoli_panGEMs__manglyc + phosphate  (cytosol)
   Genes: EJMNANGC_01925

570. ATP:3-methylbut-3-en-1-yl-phosphate phosphotransferase
   Ecoli_panGEMs__C20345 + ATP(4-) → ADP(3-) + isopentenyl diphosphate(3-)  (cytosol)
   Genes: EJMNANGC_00246

571. Ferrichrome Fe(III)-loading reaction (spontaneous)
   iron(3+) + Ferrichrome minus Fe(III) → Ferrichrome  (extracellular space)
   Genes: none (spontaneous)

572. Aerobactin Fe-loading reaction (spontaneous)
   aerobactinate(3-) + iron(3+) → Aerobactin  (extracellular space)
   Genes: none (spontaneous)

573. Ferroxamine Fe3-loading reaction (spontaneous)
   iron(3+) + Ferroxamine minus Fe(3) → Generic ferrioxamine-Fe-III  (extracellular space)
   Genes: none (spontaneous)

574. Enterobactin Fe(III) binding (spontaneous)
   enterobactin + iron(3+) → Fe-enterobactin  (extracellular space)
   Genes: none (spontaneous)

575. Fe(III) hydroxamate Fe-loading reaction (spontaneaous)
   iron(3+) + Fe(III)hydoxamate, unloaded → Fe(III)hydroxamate  (extracellular space)
   Genes: none (spontaneous)

576. Coprogen Fe-loading reaction (spontaneaous)
   Coprogen unloaded (no Fe(III)) + iron(3+) → Coprogen  (extracellular space)
   Genes: none (spontaneous)

577. Dicitrate Fe(III) binding (spontaneous)
   2 citrate(3-) + iron(3+) → Fe(III)dicitrate  (extracellular space)
   Genes: none (spontaneous)

578. aconitase (half-reaction A, Citrate hydro-lyase)
   citrate(3-) ⇌ cis-aconitate(3-) + H2O  (cytosol)
   Genes: EJMNANGC_00114 or EJMNANGC_01245

579. Fe-enterobactin reduction via nadph
   2 Fe-enterobactin + NADPH(4-) → 2 enterobactin + 2 iron(2+) + hydron + NADP(3-)  (cytosol)
   Genes: EJMNANGC_03032

580. Ferric-dicitrate reductase via nadph
   2 Fe(III)dicitrate + NADPH(4-) → 4 citrate(3-) + 2 iron(2+) + hydron + NADP(3-)  (cytosol)
   Genes: EJMNANGC_03032